Methylglyoxal Metabolism in Lactobacillus mucosae LM1
Subsystem of EMBL GEMs Lactobacillus mucosae LM1, a genome-scale metabolic model of Lactobacillus mucosae LM1. It holds 3 reactions and 5 genes.
The model file names no subsystems; reactions are grouped by the subsystem or pathway that their identifiers have in BiGG, VMH, KEGG or MetaCyc, so a group may be only a fragment of its pathway.

1. Aminoacetone:oxygen oxidoreductase(deaminating)(flavin-containing) (AACTOOR), EC 1.4.3.6
   Aminoacetone + H2O + O2 -> Hydrogen peroxide + Methylglyoxal + Ammonium  (cytosol)

2. Aldose reductase (methylglyoxal) (ALR2), EC 1.1.1.-
   H+ + Methylglyoxal + NADPH -> Acetol + NADP+  (cytosol)
   Genes: WP_006500316.1 or WP_006500931.1 or WP_006500965.1 or WP_045025428.1

3. D-Lactaldehyde:NAD+ 1-oxidoreductase (LALDO2x), EC 1.1.1.79
   H+ + Methylglyoxal + NADH -> D-Lactaldehyde + NAD+  (cytosol)
   Genes: WP_045025530.1